One subsystem of AGORA2 Staphylococcus aureus M0279, a genome-scale metabolic model of Staphylococcus aureus M0279, version 2.01: 12 reactions and 9 genes.

1. 4-amino-5-hydroxymethyl-2-methylpyrimidine synthetase
   5-amino-1-(5-phospho-D-ribosyl)imidazole + H2O → 4-Amino-5-hydroxymethyl-2-methylpyrimidine + glycolaldehyde + 0.5 O2 + phosphate  (cytosol)

2. hydroxymethylpyrimidine kinase (ATP), EC 2.7.1.49
   4-Amino-5-hydroxymethyl-2-methylpyrimidine + ATP → 4-Amino-2-methyl-5-phosphomethylpyrimidine + ADP + H+  (cytosol)
   Genes: B959_RS12110

3. phosphomethylpyrimidine kinase, EC 2.7.4.7
   4-Amino-2-methyl-5-phosphomethylpyrimidine + ATP → 2-Methyl-4-amino-5-hydroxymethylpyrimidine diphosphate + ADP  (cytosol)
   Genes: 1224926.3.1597_18.peg

4. thiamine-phosphate diphosphorylase, EC 2.5.1.3
   2-Methyl-4-amino-5-hydroxymethylpyrimidine diphosphate + 4-Methyl-5-(2-phosphoethyl)-thiazole + H+ → Diphosphate + Thiamin monophosphate  (cytosol)
   Genes: B959_RS12100

5. Thiamin Phosphatase, EC 3.1.3.1, 3.1.3.100, 3.1.3.2
   H2O + Thiamin monophosphate → phosphate + Thiamin  (cytosol)

6. Thiamin Pyrophosphokinase (Ec 2.7.6.2)
   ATP + Thiamin → AMP + H+ + Thiamine diphosphate  (cytosol)
   Genes: B959_RS07515

7. thiaminase, EC 3.5.99.2
   H2O + Thiamin → 4-Amino-5-hydroxymethyl-2-methylpyrimidine + 4-Methyl-5-(2-hydroxyethyl)-thiazole + H+  (cytosol)
   Genes: B959_RS12115

8. hydroxyethylthiazole kinase, EC 2.7.1.50
   4-Methyl-5-(2-hydroxyethyl)-thiazole + ATP → 4-Methyl-5-(2-phosphoethyl)-thiazole + ADP + H+  (cytosol)
   Genes: B959_RS12105

9. Thiamine-phosphate diphosphorylase
   2-Methyl-4-amino-5-hydroxymethylpyrimidine diphosphate + 4-Methyl-5-[2-(phosphonooxy)ethyl]-1,3-thiazole-2-carboxylate + 2 H+ ⇌ CO2 + Diphosphate + Thiamin monophosphate  (cytosol)
   Genes: 1224926.3.1595_5.peg

10. 4-amino-2-methyl-5-phosphomethylpyrimidine synthetase
   5-amino-1-(5-phospho-D-ribosyl)imidazole + H2O + NAD+ → 4-Amino-2-methyl-5-phosphomethylpyrimidine + 2 Formate + 3 H+ + NADH  (cytosol)

11. tRNA uracil 4-sulfurtransferase
   Adenylyl-[ThiS protein] + S-sulfanylcysteine-[IscS protein] + NADPH ⇌ AMP + HS-[IscS protein] + NADP+ + Thiocarboxy-[ThiS protein]  (cytosol)
   Genes: 1224926.3.1237_21.peg

12. thiazole phosphate synthesis
   ATP + L-cysteine + 1-deoxy-D-xylulose 5-phosphate + L-tyrosine → 4-Hydroxy-benzyl alcohol + 4-Methyl-5-(2-phosphoethyl)-thiazole + L-alanine + AMP + CO2 + H2O + H+ + Diphosphate  (cytosol)
   Genes: unknown gene and B959_RS09775 and unknown genes

Subsystem: Thiamine metabolism